Pathway: Two-component system - Stenotrophomonas sp. Pemsol
KEGG pathway steo02020
Organism: Stenotrophomonas sp. Pemsol (Prokaryotes > Bacteria > other Gammaproteobacteria > Stenotrophomonas)
Projected from a reference pathway through KEGG orthologs, so not all of it need apply to this organism.
Only part of this genome's gene assignments is listed here.
Class: Environmental Information Processing > Signal transduction

Interactions and regulation (reference wiring, genes placed by orthology):
- Orthophosphate is linked to phoR (relation type not given).
- phoR activates phoB by phosphorylation.
- phoB induces expression of PEM_11840 [ALP].
- Magnesium cation is linked to PEM_19785 [phoQ] (relation type not given).
- PEM_19785 [phoQ] activates PEM_19780 [phoP] by phosphorylation.
- PEM_19780 [phoP] induces expression of PEM_18560 [phoN].
- Polymyxin B is linked to PEM_19785 [phoQ] (relation type not given).
- PEM_00900 [rstB] activates PEM_00905 [rstA] by phosphorylation.
- PEM_04515 [creC] activates PEM_04510 [creB] by phosphorylation.
- D-Glucose is linked to PEM_02210 [rcsC] (relation type not given).
- baeS activates PEM_17370 [baeR] by phosphorylation.
- PEM_17370 [baeR] represses expression of PEM_15895 [mdtA], PEM_15900 [mdtB], PEM_15905 [mdtC], PEM_17360 [smeA], PEM_17355 [smeB] and PEM_17350 [smeC].
- PEM_20090 [kdpE] induces expression of PEM_20110 [kdpA], kdpB and PEM_20100 [kdpC].
- Nitrogen is linked to PEM_19135 [glnL] (relation type not given).
- PEM_19135 [glnL] activates ntrC by phosphorylation.
- ntrC induces expression of glnA/PEM_05210 [glnA].
- PEM_13445 [pilS] activates the complex of PEM_13450 [pilR] + rpoN/PEM_03265 [rpoN] by phosphorylation.
- The complex of PEM_12860 [pilJ] + PEM_12855 [chpA] + PEM_12865 [pilI] activates PEM_12875 [pilG] by phosphorylation.
- The complex of PEM_07645 [cheA] + PEM_04335 [mcp]/PEM_07620 [mcp]/PEM_15650 [mcp] activates PEM_07920 [cheV] by phosphorylation.
- PEM_07610 [cheR] activates PEM_04335 [mcp]/PEM_07620 [mcp]/PEM_15650 [mcp] by methylation.
- Colistin (INN)/Polymyxin B (INN) is linked to PEM_13330 [parS] (relation type not given).
- PEM_13330 [parS] activates PEM_13325 [parR] by phosphorylation.
- PEM_12855 [chpA] activates PEM_12850 [chpB] by phosphorylation.
- PEM_12850 [chpB] inhibits PEM_12860 [pilJ] by demethylation.
- PEM_15225 [algZ] activates PEM_15220 [algR] by phosphorylation.
- cis-11-Methyl-2-dodecenoic acid/12-Methyltetradecanoic acid is linked to PEM_07555 [rpfC] (relation type not given).
- PEM_07555 [rpfC] dissociates from PEM_07560 [rpfF].
- flgM inhibits fliA.

Genes:
- PEM_09590: nitrate reductase subunit alpha [K00370; EC 1.7.5.1, 1.7.99.-]
- narH (PEM_09585): (GenBank) nitrate reductase subunit beta [K00371; EC 1.7.5.1, 1.7.99.-]
- narI (PEM_09575): (GenBank) respiratory nitrate reductase subunit gamma [K00374; EC 1.7.5.1, 1.7.99.-]
- petA (PEM_05315): ubiquinol-cytochrome c reductase iron-sulfur subunit [K00411; EC 7.1.1.8]
- PEM_05320: ubiquinol-cytochrome c reductase cytochrome b subunit [K00412]
- PEM_05325: ubiquinol-cytochrome c reductase cytochrome c1 subunit [K00413]
- PEM_15950: cytochrome bd-I ubiquinol oxidase subunit X [K00424; EC 7.1.1.7]
- cydB (PEM_15945): cytochrome bd ubiquinol oxidase subunit II [K00426; EC 7.1.1.7]
- cydB (PEM_17790): cytochrome bd ubiquinol oxidase subunit II [K00426; EC 7.1.1.7]
- PEM_07610: protein-glutamate O-methyltransferase CheR [K00575; EC 2.1.1.80]
- glnD (PEM_04880): [protein-PII] uridylyltransferase [K00990; EC 2.7.7.59]
- PEM_11840: alkaline phosphatase [K01077; EC 3.1.3.1]
- PEM_05950: alkaline phosphatase D [K01113; EC 3.1.3.1]
- PEM_12780: beta-lactamase class C [K01467; EC 3.5.2.6]
- PEM_20110: potassium-transporting ATPase potassium-binding subunit [K01546]
- kdpB (PEM_20105): potassium-transporting ATPase ATP-binding subunit [K01547; EC 7.2.2.6]
- PEM_20100: potassium-transporting ATPase KdpC subunit [K01548]
- PEM_01350: UDP-N-acetylglucosamine 2-epimerase (non-hydrolysing) [K01791; EC 5.1.3.14]
- PEM_05210: glutamine synthetase [K01915; EC 6.3.1.2]
- glnA (PEM_18915): glutamine synthetase [K01915; EC 6.3.1.2]
- pstS (PEM_05070): (GenBank) phosphate ABC transporter substrate-binding protein PstS [K02040]
- pstS (PEM_05075): (GenBank) phosphate ABC transporter substrate-binding protein PstS [K02040]
- PEM_17195: short-chain fatty acids transporter [K02106]
- PEM_00125: heme a synthase [K02259; EC 1.17.99.9]
- cpaB (PEM_10010): pilus assembly protein CpaB [K02279]
- PEM_10015: pilus assembly protein CpaC [K02280]
- PEM_10025: pilus assembly protein CpaF [K02283; EC 7.4.2.8]
- PEM_18395: chromosomal replication initiator protein [K02313]
- flgM (PEM_07930): negative regulator of flagellin synthesis FlgM [K02398]
- fliA (PEM_07695): RNA polymerase sigma factor FliA [K02405]
- motA (PEM_00735): (GenBank) flagellar motor stator protein MotA [K02556]
- motC (PEM_07675): (GenBank) flagellar motor protein [K02556]
- PEM_09995: pilus assembly protein Flp/PilA [K02651]
- PEM_12875: twitching motility two-component system response regulator PilG [K02657]
- PEM_12865: twitching motility protein PilI [K02659]
- PEM_12860: twitching motility protein PilJ [K02660]
- PEM_13450: two-component system, NtrC family, response regulator PilR [K02667]
- PEM_13445: two-component system, NtrC family, sensor histidine kinase PilS [K02668; EC 2.7.13.3]
- PEM_03265: RNA polymerase sigma-54 factor [K03092]
- rpoN (PEM_07825): RNA polymerase sigma-54 factor [K03092]
- PEM_04335: methyl-accepting chemotaxis protein [K03406]
- PEM_07620: methyl-accepting chemotaxis protein [K03406]
- PEM_15650: methyl-accepting chemotaxis protein [K03406]
- PEM_07645: chemotaxis protein CheA [K03407; EC 2.7.13.3]
- PEM_07920: two-component system, chemotaxis family, chemotaxis protein CheV [K03415]
- csrA (PEM_05905): carbon storage regulator [K03563]
- PEM_12325: serine protease Do [K04771; EC 3.4.21.107]
- PEM_12855: chemosensory pili system protein ChpA (sensor histidine kinase/response regulator) [K06596]
- PEM_12850: chemosensory pili system protein ChpB (putative protein-glutamate methylesterase) [K06597]
- PEM_12845: chemosensory pili system protein ChpC [K06598]
- PEM_05940: iron dicitrate transport regulator FecR [K07165]
- PEM_03955: zinc D-Ala-D-Ala carboxypeptidase [K07260; EC 3.4.17.14]
- PEM_01340: fimbrial biogenesis outer membrane usher protein [K07347]
- PEM_04860: fimbriae usher protein [K07347]
- PEM_09040: fimbrial biogenesis outer membrane usher protein [K07347]
- PEM_09075: fimbrial biogenesis outer membrane usher protein [K07347]
- phoR (PEM_02665): two-component system, OmpR family, phosphate regulon sensor histidine kinase PhoR [K07636; EC 2.7.13.3]
- PEM_19785: two-component system, OmpR family, sensor histidine kinase PhoQ [K07637; EC 2.7.13.3]
- PEM_00900: two-component system, OmpR family, sensor histidine kinase RstB [K07639; EC 2.7.13.3]
- PEM_04515: two-component system, OmpR family, sensor histidine kinase CreC [K07641; EC 2.7.13.3]
- baeS (PEM_17365): two-component system, OmpR family, sensor histidine kinase BaeS [K07642; EC 2.7.13.3]
- phoB (PEM_02670): two-component system, OmpR family, phosphate regulon response regulator PhoB [K07657]
- PEM_19780: two-component system, OmpR family, response regulator PhoP [K07660]
- PEM_00905: two-component system, OmpR family, response regulator RstA [K07661]
- PEM_04510: two-component system, OmpR family, catabolic regulation response regulator CreB [K07663]
- PEM_17370: two-component system, OmpR family, response regulator BaeR [K07664]
- PEM_20090: two-component system, OmpR family, KDP operon response regulator KdpE [K07667]
- PEM_02210: hybrid sensor histidine kinase/response regulator [K07677; EC 2.7.13.3]
- sirA (PEM_06130): two-component system, NarL family, invasion response regulator UvrY [K07689]
- PEM_19135: two-component system, NtrC family, nitrogen regulation sensor histidine kinase GlnL [K07708; EC 2.7.13.3]
- ntrC (PEM_19140): two-component system, NtrC family, nitrogen regulation response regulator GlnG [K07712]
- PEM_14375: two-component system, OmpR family, response regulator TctD [K07774]
- PEM_19935: two-component system, NarL family, sensor histidine kinase DesK [K07778; EC 2.7.13.3]
- PEM_15900: acriflavine resistance protein B [K07788]
- PEM_15905: AcrB/AcrD/AcrF family protein [K07789]
- PEM_15895: efflux RND transporter periplasmic adaptor subunit [K07799]
- PEM_15225: two-component system, LytTR family, sensor histidine kinase AlgZ [K08082; EC 2.7.13.3]
- PEM_15220: two-component system, LytTR family, response regulator AlgR [K08083]
- PEM_00255: zinc D-Ala-D-Ala dipeptidase [K08641; EC 3.4.13.22]
- PEM_19305: cytochrome c [K08738]
- PEM_18560: acid phosphatase (class A) [K09474; EC 3.1.3.2]
- PEM_17530: ABC transporter permease [K09696]
- PEM_17535: ABC transporter ATP-binding protein [K09697; EC 7.2.2.4]
- PEM_07555: two-component system, sensor histidine kinase RpfC [K10715; EC 2.7.13.3]
- PEM_16690: CRP/FNR family transcriptional regulator, cyclic AMP receptor protein [K10914]
- PEM_07815: sigma-54 dependent transcriptional regulator, flagellar regulatory protein [K10941]
- PEM_14340: dicarboxylate/amino acid:cation symporter [K11103]
- PEM_08225: two-component system, chemotaxis family, sensor kinase Cph1 [K11354; EC 2.7.13.3]
- PEM_04360: TolC family protein [K12340]
- PEM_14285: hypothetical protein [K12340]
- PEM_10030: tight adherence protein B [K12510]
- PEM_10035: tight adherence protein C [K12511]
- PEM_07560: DSF synthase [K13816]
- PEM_12090: phosphatidylglycerol lysyltransferase [K14205; EC 2.3.2.3]
- PEM_06115: two-component system, sensor histidine kinase RegB [K15011; EC 2.7.13.3]
- PEM_03745: methionine sulfoxide reductase heme-binding subunit [K17247]
- PEM_13330: two-component system, OmpR family, sensor kinase ParS [K18072; EC 2.7.13.3]
- PEM_13325: two-component system, OmpR family, response regulator ParR [K18073]
- PEM_17360: efflux RND transporter periplasmic adaptor subunit [K18321]
- PEM_17355: hydrophobe/amphiphile efflux-1 family RND transporter [K18322]
- PEM_17350: transporter [K18323]
- PEM_04460: TonB-dependent siderophore receptor [K19611]
- PEM_05515: low molecular weight protein-tyrosine phosphatase [K25307; EC 3.1.3.48]
- PEM_10050: tight adherence protein G [K27080]
